beta-Alanine metabolism in Erysipelotrichaceae bacterium sp. 3_1_53
Subsystem of AGORA 1.03 Erysipelotrichaceae bacterium sp. 3_1_53, a genome-scale metabolic model of Erysipelotrichaceae bacterium sp. 3_1_53. It holds 3 reactions and 2 genes.

1. Aminobutyraldehyde Dehydrogenase (ABUTD), EC 1.2.1.-, 1.2.1.19, 1.2.1.3
   4-Aminobutanal + Water + Nicotinamide adenine dinucleotide => 4-Aminobutanoate + 2 proton + Nicotinamide adenine dinucleotide - reduced  (cytosol)
   Genes: 658659.3.peg.1758 and 658659.3.peg.1759

2. 4-Aminobutyraldehyde:nad[c]+ oxidoreductase (ABUTR)
   4-Aminobutanal + Water + Nicotinamide adenine dinucleotide phosphate <=> 4-Aminobutanoate + 2 proton + Nicotinamide adenine dinucleotide phosphate - reduced  (cytosol)
   Genes: 658659.3.peg.1758 and 658659.3.peg.1759

3. 3-Aminopropanoate:2-oxoglutarate aminotransferase, irreversible (AMAMTi)
   L-glutamate(1-) + 3-oxopropanoate => 2-Oxoglutarate + beta-alanine  (cytosol)

Genes: 658659.3.peg.1758, 658659.3.peg.1759